KBase model GCF_000334405.1: Lipopolysaccharide Biosynthesis / Recycling
Organism: Blattabacterium sp. (Blatta orientalis) str. Tarazona
10 reactions.
The model file names no subsystems; reactions are grouped by the subsystem or pathway that their identifiers have in BiGG, VMH, KEGG or MetaCyc, so a group may be only a fragment of its pathway.

reaction | equation | compartment | EC | gene rule | PMID
LPS heptose kinase I (LPS core synthesis) | ATP + heptosyl-heptosyl-kdo2-lipidA => ADP + 4 H+ + phospho-heptosyl-heptosyl-kdo2-lipidA | cytosol | - | - | -
heptosyltransferase III (LPS core synthesis) | ADP-L-glycero-D-manno-heptose + phospho-heptosyl-heptosyl-kdo2-lipidA => ADP + heptosyl-phospho-heptosyl-heptosyl-kdo2-lipidA | cytosol | - | - | -
LPS heptose kinase II (LPS core synthesis) | ATP + heptosyl-phospho-heptosyl-heptosyl-kdo2-lipidA => ADP + H+ + phospho-heptosyl-phospho-heptosyl-heptosyl-kdo2-lipidA | cytosol | - | - | -
3-deoxy-D-manno-octulosonic acid transferase III (LPS core biosynthesis) | CMP-KDO + phospho-heptosyl-phospho-heptosyl-heptosyl-kdo2-lipidA => CMP + H+ + kdo-phospho-heptosyl-phospho-heptosyl-heptosyl-kdo2-lipidA | cytosol | - | - | -
rhamnosyltransferase I (LPS core biosynthesis) | 4 H+ + dTDP-rhamnose + kdo-phospho-heptosyl-phospho-heptosyl-heptosyl-kdo2-lipidA => dTDP + inner core oligosaccharide lipid A | cytosol | - | - | -
glucosyltransferase I (LPS core synthesis) | UDP-glucose + inner core oligosaccharide lipid A => UDP + 4 H+ + glucosyl-inner core oligosaccharide lipid A | cytosol | - | - | -
galactosyltransferase I (LPS core synthesis) | UDP-glucose + glucosyl-inner core oligosaccharide lipid A => UDP + galactosyl-glucosyl-inner core oligosaccharide lipid A | cytosol | - | - | -
glucosyltransferase II (LPS core synthesis) | UDP-glucose + galactosyl-glucosyl-inner core oligosaccharide lipid A => UDP + glucosyl-galactosyl-glucosyl-inner core oligosaccharide lipid A | cytosol | - | - | -
glucosyltransferase III (LPS core synthesis) | UDP-glucose + glucosyl-galactosyl-glucosyl-inner core oligosaccharide lipid A => UDP + glucosyl-glucosyl-galactosyl-glucosyl-inner core oligosaccharide lipid A | cytosol | - | - | -
heptosyltransferase IV (LPS core synthesis) | ADP-L-glycero-D-manno-heptose + glucosyl-glucosyl-galactosyl-glucosyl-inner core oligosaccharide lipid A => ADP + core oligosaccharide lipid A | cytosol | - | - | -